Purine metabolism in Gardnerella vaginalis
Subsystem of 2702.149 (emmamglass/bacterialvaginosis_interactions), a genome-scale metabolic model of Gardnerella vaginalis. It holds 61 reactions and 55 genes.
The model file names no subsystems; reactions are grouped by the subsystem or pathway that their identifiers have in BiGG, VMH, KEGG or MetaCyc, so a group may be only a fragment of its pathway.
Identifiers like syf:Synpcc7942_2454 are KEGG genes, often of other species, which seem to stand in for this genome's matching genes.

1. 1-(5'-Phosphoribosyl)-5-Amino-4-Imidazolecarboxamide:Pyrophosphate Phosphoribosyltransferase, EC 2.4.2.7
   5-Amino-4-imidazolecarboxyamide + PRPP -> AICAR + PPi + H+  (cytosol)
   Genes: syf:Synpcc7942_2454 or gvg:HMPREF0421_20854

2. 6-N-(1,2-Dicarboxyethyl)Amp Amp-Lyase, EC 4.3.2.2
   SAICAR <-> Fumarate + AICAR  (cytosol)
   Genes: gvh:HMPREF9231_0908

3. 6-N-(1,2-dicarboxyethyl)AMP AMP-lyase, EC 4.3.2.2
   Adenylosuccinate <-> AMP + Fumarate  (cytosol)
   Genes: gvh:HMPREF9231_0908

4. 10-Formyltetrahydrofolate:5'-phosphoribosyl-5-amino-4-, EC 2.1.2.3
   10-Formyltetrahydrofolate + AICAR <-> FAICAR + Tetrahydrofolate  (cytosol)
   Genes: gvh:HMPREF9231_0718

5. Phosphoribosylglycinamide Formyltransferase, EC 2.1.2.2
   10-Formyltetrahydrofolate + GAR <-> H+ + Tetrahydrofolate + N-Formyl-GAR  (cytosol)
   Genes: gvh:HMPREF9231_0696

6. Phosphoribosylformylglycinamidine Synthase, EC 6.3.5.3
   H2O + ATP + L-Glutamine + N-Formyl-GAR -> ADP + Phosphate + L-Glutamate + H+ + 5'-Phosphoribosylformylglycinamidine  (cytosol)
   Genes: gvh:HMPREF9231_0694

7. Phosphoribosylformylglycinamidine Cyclo-Ligase, EC 6.3.3.1
   5'-Phosphoribosylformylglycinamidine + ATP <-> AIR + ADP + Phosphate + H+  (cytosol)
   Genes: ruk:A4V00_16220 or erm:EYR00_11420 or gvh:HMPREF9231_0692 or clt:CM240_2724

8. 5-Amino-1-(5-Phospho-D-Ribosyl)Imidazole:Carbon-Dioxide Ligase (Adp-Forming), EC 6.3.4.18
   ATP + H2CO3 + AIR -> 5-phosphoribosyl-5-carboxyaminoimidazole + ADP + Phosphate + 2 H+  (cytosol)
   Genes: gvg:HMPREF0421_20882

9. IMP 1,2-hydrolase (decyclizing), EC 2.1.2.3, 3.5.4.10
   FAICAR -> H2O + IMP  (cytosol)
   Genes: gvh:HMPREF9231_0718

10. ADENYLOSUCCINATE-SYNTHASE-RXN, EC 6.3.4.4
   L-Aspartate + IMP + GTP -> Adenylosuccinate + Phosphate + GDP + 2 H+  (cytosol)
   Genes: gvg:HMPREF0421_20055

11. 5'-AMP nucleotidase, EC 3.1.3.5, 3.1.3.99
   H2O + IMP <-> Inosine + Phosphate  (cytosol)
   Genes: bih:BIP78_1623

12. Inosinase, EC 3.2.2.1, 3.2.2.2
   H2O + Inosine <-> HYXN + beta-D-Ribofuranose  (cytosol)
   Genes: gvg:HMPREF0421_21146 or gvh:HMPREF9231_0670 or gvh:HMPREF9231_1032

13. Hypoxanthine Phosphoribosyltransferase, EC 2.4.2.8
   HYXN + PRPP -> PPi + H+ + IMP  (cytosol)
   Genes: gvg:HMPREF0421_20441

14. IMP dehydrogenase, EC 1.1.1.205
   H2O + NAD + IMP <-> NADH + H+ + XMP  (cytosol)
   Genes: gvg:HMPREF0421_20943 or gvh:HMPREF9231_0768

15. Xanthosine 5'-Phosphate Phosphohydrolase, EC 3.1.3.5
   H2O + XMP -> Xanthosine + Phosphate  (cytosol)
   Genes: bih:BIP78_1623

16. RXN0-363, EC 3.2.2.1, 3.2.2.8
   H2O + Xanthosine <-> D-Ribose + XAN  (cytosol)
   Genes: gvg:HMPREF0421_21146 or gvh:HMPREF9231_0670 or gvh:HMPREF9231_1032

17. Xmp:Pyrophosphate Phosphoribosyltransferase, EC 2.4.2.22, 2.4.2.8
   XAN + PRPP -> XMP + PPi + H+  (cytosol)
   Genes: gvg:HMPREF0421_20441 or gvh:HMPREF9231_0433

18. Gmp Synthetase, EC 6.3.4.1, 6.3.5.2
   ATP + NH3 + XMP -> PPi + AMP + 3 H+ + GMP  (cytosol)
   Genes: gvh:HMPREF9231_0973

19. Guanylate Kinase, EC 2.7.4.8
   ATP + H+ + GMP <-> GDP + ADP  (cytosol)
   Genes: gvg:HMPREF0421_20760

20. 5'-AMP nucleotidase, EC 3.1.3.5
   H2O + GMP <-> Guanosine + Phosphate  (cytosol)
   Genes: bih:BIP78_1623

21. Guanosine ribohydrolase, EC 3.2.2.1
   H2O + Guanosine <-> Guanine + beta-D-Ribofuranose  (cytosol)
   Genes: gvg:HMPREF0421_21146 or gvh:HMPREF9231_0670 or gvh:HMPREF9231_1032

22. Diphosphate 5-Phospho-Alpha-D-Ribosyltransferase, EC 2.4.2.22, 2.4.2.7, 2.4.2.8
   Guanine + PRPP -> GMP + PPi + H+  (cytosol)
   Genes: syf:Synpcc7942_2454 or gvg:HMPREF0421_20441 or gvg:HMPREF0421_20854 or gvh:HMPREF9231_0433

23. N-Ribosyladenine Ribohydrolase, EC 3.2.2.1, 3.2.2.7
   H2O + Adenosine <-> Adenine + beta-D-Ribofuranose  (cytosol)
   Genes: gvg:HMPREF0421_21146 or gvh:HMPREF9231_0670 or gvh:HMPREF9231_1032

24. ADENPRIBOSYLTRAN-RXN, EC 2.4.2.7, 2.4.2.8
   PRPP + Adenine -> PPi + AMP + H+  (cytosol)
   Genes: syf:Synpcc7942_2454 or gvg:HMPREF0421_20441 or gvg:HMPREF0421_20854

25. Amp Phosphoribohydrolase, EC 3.2.2.4
   H2O + AMP <-> alpha-D-Ribose 5-phosphate + Adenine  (cytosol)
   Genes: prag:EKN56_03970

26. GMP synthase, EC 6.3.5.2
   H2O + ATP + L-Glutamine + XMP -> PPi + AMP + L-Glutamate + 3 H+ + GMP  (cytosol)
   Genes: gvh:HMPREF9231_0973

27. Adenylate Cyclase, Nucleus, EC 4.6.1.1
   ATP -> cAMP + PPi + H+  (cytosol)
   Genes: ter:Tery_3412 or teh:GKE56_07695 or aba:Acid345_2395 or arp:NIES39_A07050

28. Guanylate Cyclase, Nucleus, EC 4.6.1.1, 4.6.1.2
   GTP -> cGMP + PPi + H+  (cytosol)
   Genes: ter:Tery_3412 or teh:GKE56_07695 or aba:Acid345_2395 or arp:NIES39_A07050

29. 2'-Deoxyguanosine 5'-diphosphate:oxidized-thioredoxin, EC 1.17.4.1
   GDP + trdrd <-> H2O + dGDP + trdox  (cytosol)
   Genes: mev:Metev_0772 or gvg:HMPREF0421_21332 or gvg:HMPREF0421_21333

30. Dgmp Phosphotransferase, EC 2.7.4.12, 2.7.4.8
   dGMP + ATP + H+ <-> dGDP + ADP  (cytosol)
   Genes: gvg:HMPREF0421_20760

31. dATP:pyruvate O2-phosphotransferase, EC 2.7.1.40
   Phosphoenolpyruvate + H+ + dGDP <-> Pyruvate + dGTP  (cytosol)
   Genes: gvg:HMPREF0421_20976

32. GTP:pyruvate 2-O-phosphotransferase, EC 2.7.1.40
   GDP + Phosphoenolpyruvate + H+ <-> Pyruvate + GTP  (cytosol)
   Genes: gvg:HMPREF0421_20976

33. dATP:pyruvate 2-O-phosphotransferase, EC 2.7.1.40
   Phosphoenolpyruvate + H+ + dADP <-> dATP + Pyruvate  (cytosol)
   Genes: gvg:HMPREF0421_20976

34. 2'-Deoxyguanosine 5'-triphosphate diphosphohydrolase, EC 3.6.1.-, 3.6.1.19
   dGTP + H2O -> PPi + 2 H+ + dGMP  (cytosol)
   Genes: cst:CLOST_0588 or gvh:HMPREF9231_1158 or hadh:FRZ61_49710

35. 2'-Deoxyguanosine 5'-monophosphate phosphohydrolase, EC 3.1.3.5
   H2O + dGMP -> Deoxyguanosine + Phosphate  (cytosol)
   Genes: bih:BIP78_1623

36. dGTP triphosphohydrolase, EC 3.1.5.1
   H2O + dGTP <-> Triphosphate + Deoxyguanosine + H+  (cytosol)
   Genes: gvg:HMPREF0421_20910

37. 2'-Deoxyadenosine 5'-diphosphate:oxidized-thioredoxin, EC 1.17.4.1
   ADP + trdrd <-> dADP + H2O + trdox  (cytosol)
   Genes: mev:Metev_0772 or gvg:HMPREF0421_21332 or gvg:HMPREF0421_21333

38. Atp:Damp Phosphotransferase, EC 2.7.4.11, 2.7.4.3
   ATP + H+ + dAMP <-> ADP + dADP  (cytosol)
   Genes: gvg:HMPREF0421_21262

39. Sulfate Adenylyltransferase, EC 2.7.7.4
   APS + PPi -> ATP + Sulfate  (cytosol)
   Genes: rpe:RPE_1761 or azt:TSH58p_03810 or gak:X907_0578 or pmob:HG718_01310 or abq:ABAZ39_06030

40. Adenylylsulfate Kinase, EC 2.7.1.25
   ATP + APS <-> 3-phosphoadenylylsulfate + ADP + H+  (cytosol)
   Genes: rpe:RPE_1761 or azt:TSH58p_03810 or gak:X907_0578 or pmob:HG718_01310 or abq:ABAZ39_06030 or cgd:CR3_0514

41. 3.6.4.9-RXN, EC 3.6.1.15, 3.6.1.3, 3.6.1.5
   H2O + ATP -> ADP + Phosphate + H+  (cytosol)
   Genes: cki:Calkr_2296 or cmq:B840_02390 or cben:EG339_12470

42. 5'-Nucleotidase, EC 3.1.3.5
   H2O + AMP -> Adenosine + Phosphate  (cytosol)
   Genes: bih:BIP78_1623

43. 2'-Deoxyadenosine 5'-monophosphate phosphohydrolase, EC 3.1.3.5
   dAMP + H2O -> Deoxyadenosine + Phosphate  (cytosol)
   Genes: bih:BIP78_1623

44. 2'-Deoxyinosine-5'-triphosphate pyrophosphohydrolase, EC 3.6.1.-, 3.6.1.19
   dITP + H2O -> dIMP + PPi + 2 H+  (cytosol)
   Genes: cst:CLOST_0588 or gvh:HMPREF9231_1158 or hadh:FRZ61_49710

45. GTP diphosphohydrolase (diphosphate-forming), EC 3.6.1.19, 3.6.1.8
   H2O + GTP -> PPi + 2 H+ + GMP  (cytosol)
   Genes: cst:CLOST_0588 or gvh:HMPREF9231_1158 or hadh:FRZ61_49710

46. Inosine 5'-triphosphate pyrophosphohydrolase, EC 3.6.1.-, 3.6.1.19, 3.6.1.8
   ITP + H2O -> PPi + 2 H+ + IMP  (cytosol)
   Genes: cst:CLOST_0588 or gvh:HMPREF9231_1158 or hadh:FRZ61_49710

47. APS:ATP adenylyltransferase, EC 2.7.7.53
   ATP + APS -> AppppA + Sulfate + H+  (cytosol)
   Genes: cef:CE0265

48. P1,P4-Bis(5'-Adenosyl)-Tetraphosphate Adenylohydrolase, EC 3.6.1.17, 3.6.1.61
   H2O + AppppA <-> ATP + AMP + H+  (cytosol)
   Genes: pas:Pars_2202

49. ADP:ATP adenylyltransferase, EC 2.7.7.53
   ATP + ADP -> Phosphate + H+ + AppppA  (cytosol)
   Genes: cef:CE0265

50. Gtp Diphosphokinase, EC 2.7.6.5
   ATP + GTP <-> Guanosine 5'-triphosphate,3'-diphosphate + AMP + 2 H+  (cytosol)
   Genes: gvh:HMPREF9231_0928 or gvg:HMPREF0421_21112

51. Guanosine-5'-Triphosphate,3'-Diphosphate Pyrophosphatase, EC 3.6.1.11, 3.6.1.40
   H2O + Guanosine 5'-triphosphate,3'-diphosphate -> Phosphate + H+ + Guanosine 3',5'-bis(diphosphate)  (cytosol)
   Genes: gvg:HMPREF0421_20721

52. Guanosine-3',5'-bis(diphosphate) 3'-pyrophosphohydrolase, EC 3.1.7.2
   Guanosine 3',5'-bis(diphosphate) + H2O -> PPi + GDP  (cytosol)
   Genes: gvh:HMPREF9231_0928

53. Adp-Ribose Pyrophosphatase, EC 3.6.1.-, 3.6.1.13, 3.6.1.21
   ADPribose + H2O -> AMP + 2 H+ + ribose-5-phosphate  (cytosol)
   Genes: abf:AMK58_07700

54. Phosphoribosylaminoimidazole-Succinocarboxamide Synthetase, EC 6.3.2.6
   5'-Phosphoribosyl-4-carboxy-5-aminoimidazole + ATP + L-Aspartate -> ADP + Phosphate + 2 H+ + SAICAR  (cytosol)
   Genes: gvh:HMPREF9231_0695

55. Glutamine Ribosylpyrophosphate 5-Phosphate Amidotransferase, EC 2.4.2.14
   H2O + L-Glutamine + PRPP -> 5-Phosphoribosylamine + PPi + L-Glutamate + H+  (cytosol)
   Genes: gvg:HMPREF0421_20875

56. Phosphoribosylglycinamide Synthetase, EC 6.3.4.13
   ATP + Glycine + 5-Phosphoribosylamine -> ADP + Phosphate + H+ + GAR  (cytosol)
   Genes: gvg:HMPREF0421_20877

57. Adenylokinase, EC 2.7.4.3
   ATP + AMP + H+ <-> 2 ADP  (cytosol)
   Genes: gvg:HMPREF0421_21262

58. P1,P4-Bis(5'-nucleosyl)-tetraphosphate nucleotidohydrolase, EC 3.6.1.17
   XppppX + H2O -> H+ + XMP + XTP  (cytosol)
   Genes: pas:Pars_2202

59. XTP pyrophosphohydrolase, EC 3.6.1.-, 3.6.1.19, 3.6.1.66
   XTP + H2O -> PPi + 2 H+ + XMP  (cytosol)
   Genes: cst:CLOST_0588 or gvh:HMPREF9231_1158 or hadh:FRZ61_49710

60. Bis(5'-Nucleosyl)-Tetraphosphatase (Asymmetrical), EC 3.6.1.17
   GppppG + H2O -> GTP + H+ + GMP  (cytosol)
   Genes: pas:Pars_2202

61. 5-carboxyamino-1-(5-phospho-D-ribosyl)imidazole carboxymutase, EC 5.4.99.18
   5'-Phosphoribosyl-4-carboxy-5-aminoimidazole -> H+ + 5-phosphoribosyl-5-carboxyaminoimidazole  (cytosol)
   Genes: gvg:HMPREF0421_20883